One subsystem of Path2Models BMID000000141664, a genome-scale metabolic model of Ruminococcus albus (strain ATCC 27210 / DSM 20455 / JCM 14654 / NCDO 2250 / 7): 3 reactions and 7 genes.
The model assigns no subsystems; reactions are grouped by the KEGG pathway of their KEGG reaction, so a group may be only a fragment of its pathway. Arrows are two-way because the pipeline did not curate directions.

reaction | equation | compartment | EC | gene rule | PMID
Digalactosylceramide galactohydrolase | H2O + lactosyl-N-acylsphingosine <-> D-galactosyl-N-acylsphingosine + D-galactopyranose | intracellular | 3.2.1.22 | Rumal_0146 or Rumal_0597 or Rumal_1008 or Rumal_1567 or Rumal_2185 | -
R06099 | H2O + lactosyl-N-acylsphingosine <-> beta-D-glucosyl-(1<->1)-ceramide + D-galactopyranose | intracellular | 3.2.1.23 | Rumal_0208 or Rumal_2779 | -
UDP-galactose:beta-D-glucosyl-(1<->1)-ceramide beta-1,4-galactosyltransferase | H(+) + UDP + lactosyl-N-acylsphingosine <-> beta-D-glucosyl-(1<->1)-ceramide + UDP-alpha-D-galactose | intracellular | 2.4.1.274, 2.4.1.275 | Rumal_0208 or Rumal_2779 | -

Genes: Rumal_0146, Rumal_0597, Rumal_1008, Rumal_1567, Rumal_2185, Rumal_0208, Rumal_2779

Subsystem: Sphingolipid metabolism